# Metabolic pathways - Hydrocurvibacter mobilis (part 2 of 3)
KEGG pathway hmz01100
Organism: Hydrocurvibacter mobilis (Prokaryotes > Bacteria > Campylobacterota > Hydrocurvibacte)
The steps and any description are KEGG's general ones. This genome's genes are matched to them by orthology.
Only part of this genome's gene assignments is listed here.

[Pantothenate biosynthesis, valine/L-aspartate => pantothenate (module M00119, complete in this genome)]
Step 5: (R)-Pantoate + beta-Alanine <=> Pantothenate. ATP + (R)-Pantoate + beta-Alanine <=> AMP + Diphosphate + Pantothenate (R02473, EC 6.3.2.1). Catalysed by pantoate--beta-alanine ligase: panC (WCX87_02095).

[Cysteine biosynthesis, serine => cysteine (module M00021, complete in this genome)]
Step 1: L-Serine <=> O-Acetyl-L-serine. L-Serine + Acetyl-CoA <=> O-Acetyl-L-serine + CoA (R00586, EC 2.3.1.30). Catalysed by serine O-acetyltransferase: cysE (WCX87_05875).
Step 2: O-Acetyl-L-serine + Hydrogen sulfide <=> L-Cysteine. O-Acetyl-L-serine + Hydrogen sulfide <=> L-Cysteine + Acetate (R00897, EC 2.5.1.47). Catalysed by cysteine synthase: cysK (WCX87_09430).

[UDP-Glc biosynthesis, Glc => UDP-Glc (module M00549, complete in this genome)]
Step 1: alpha-D-Glucose <=> alpha-D-Glucose 6-phosphate. Reaction R01786 or R02189.
Step 2: alpha-D-Glucose 6-phosphate <=> D-Glucose 1-phosphate. D-Glucose 1-phosphate <=> alpha-D-Glucose 6-phosphate (R00959, EC 5.4.2.2). Catalysed by phosphoglucomutase: pgm (WCX87_04410); phosphomannomutase / phosphoglucomutase: WCX87_02220.
Step 3: D-Glucose 1-phosphate <=> UDP-glucose. UTP + D-Glucose 1-phosphate <=> Diphosphate + UDP-glucose (R00289, EC 2.7.7.9). Catalysed by UTP--glucose-1-phosphate uridylyltransferase: galU (WCX87_02275), galU (WCX87_10225).

[dTDP-L-Rha biosynthesis, Glc-1P => dTDP-L-Rha (module M00793, complete in this genome)]
Step 1: D-Glucose 1-phosphate <=> dTDP-glucose. Reaction R02328.
Step 2: dTDP-glucose <=> dTDP-4-oxo-6-deoxy-D-glucose. dTDP-glucose <=> dTDP-4-oxo-6-deoxy-D-glucose + H2O (R06513, EC 4.2.1.46). Catalysed by dTDP-glucose 4,6-dehydratase: rfbB (WCX87_11005).
Step 3: dTDP-4-oxo-6-deoxy-D-glucose <=> dTDP-4-dehydro-beta-L-rhamnose. Reaction R06514.
Step 4: dTDP-4-dehydro-beta-L-rhamnose <=> dTDP-L-rhamnose. dTDP-L-rhamnose + NADP+ <=> dTDP-4-dehydro-beta-L-rhamnose + NADPH + H+ (R02777, EC 1.1.1.133). Catalysed by dTDP-4-dehydrorhamnose reductase: rfbD (WCX87_11000).

[UDP-BacNAc4NAc biosynthesis, UDP-GlcNAc => UDP-BacNAc4NAc (module M01010, complete in this genome)]
Step 1: UDP-N-acetyl-alpha-D-glucosamine <=> UDP-2-acetamido-4-dehydro-2,6-dideoxyglucose. Reaction R10266.
Step 2: UDP-2-acetamido-4-dehydro-2,6-dideoxyglucose <=> UDP-2-acetamido-4-amino-2,4,6-trideoxy-alpha-D-glucose. UDP-2-acetamido-4-amino-2,4,6-trideoxy-alpha-D-glucose + 2-Oxoglutarate <=> UDP-2-acetamido-4-dehydro-2,6-dideoxyglucose + L-Glutamate (R04529, EC 2.6.1.34). Catalysed by UDP-N-acetylbacillosamine transaminase: pglE (WCX87_03670).
Step 3: UDP-2-acetamido-4-amino-2,4,6-trideoxy-alpha-D-glucose <=> UDP-N,N'-diacetylbacillosamine. UDP-2-acetamido-4-amino-2,4,6-trideoxy-alpha-D-glucose + Acetyl-CoA <=> UDP-N,N'-diacetylbacillosamine + CoA (R10099, EC 2.3.1.203). Catalysed by UDP-N-acetylbacillosamine N-acetyltransferase: WCX87_03665.

[De novo purine biosynthesis, PRPP + glutamine => IMP (module M00048, partly present)]
Step 1: 5-Phospho-alpha-D-ribose 1-diphosphate + L-Glutamine <=> 5-Phosphoribosylamine. 5-Phosphoribosylamine + Diphosphate + L-Glutamate <=> L-Glutamine + 5-Phospho-alpha-D-ribose 1-diphosphate + H2O (R01072, EC 2.4.2.14). Catalysed by amidophosphoribosyltransferase: purF (WCX87_09920).
Step 2: 5-Phosphoribosylamine <=> 5'-Phosphoribosylglycinamide. ATP + 5-Phosphoribosylamine + Glycine <=> ADP + Orthophosphate + 5'-Phosphoribosylglycinamide (R04144, EC 6.3.4.13). Catalysed by phosphoribosylamine---glycine ligase: purD (WCX87_09840).
Step 3: 5'-Phosphoribosylglycinamide <=> 5'-Phosphoribosyl-N-formylglycinamide. 10-Formyltetrahydrofolate + 5'-Phosphoribosylglycinamide <=> Tetrahydrofolate + 5'-Phosphoribosyl-N-formylglycinamide (R04325, EC 2.1.2.2). Catalysed by phosphoribosylglycinamide formyltransferase 1: purN (WCX87_00980). Alternatively: Formate + ATP + 5'-Phosphoribosylglycinamide <=> ADP + Orthophosphate + 5'-Phosphoribosyl-N-formylglycinamide (R06974, EC 6.3.1.21). Catalysed by phosphoribosylglycinamide formyltransferase 2: purT (WCX87_00180).
Step 4: 5'-Phosphoribosyl-N-formylglycinamide <=> 2-(Formamido)-N1-(5'-phosphoribosyl)acetamidine. ATP + 5'-Phosphoribosyl-N-formylglycinamide + L-Glutamine + H2O <=> ADP + Orthophosphate + 2-(Formamido)-N1-(5'-phosphoribosyl)acetamidine + L-Glutamate (R04463, EC 6.3.5.3). Catalysed by phosphoribosylformylglycinamidine synthase subunit PurS: purS (WCX87_03065); phosphoribosylformylglycinamidine synthase subunit PurQ / glutaminase: purQ (WCX87_03060); phosphoribosylformylglycinamidine synthase subunit PurL: purL (WCX87_03290).
Step 5: 2-(Formamido)-N1-(5'-phosphoribosyl)acetamidine <=> Aminoimidazole ribotide. ATP + 2-(Formamido)-N1-(5'-phosphoribosyl)acetamidine <=> ADP + Orthophosphate + Aminoimidazole ribotide (R04208, EC 6.3.3.1). Catalysed by phosphoribosylformylglycinamidine cyclo-ligase: purM (WCX87_10820).
Step 6: Aminoimidazole ribotide <=> 5-Carboxyamino-1-(5-phospho-D-ribosyl)imidazole. Reaction R07404.
Step 7: 5-Carboxyamino-1-(5-phospho-D-ribosyl)imidazole <=> 1-(5-Phospho-D-ribosyl)-5-amino-4-imidazolecarboxylate. Reaction R07405.
Step 8: 1-(5-Phospho-D-ribosyl)-5-amino-4-imidazolecarboxylate <=> 1-(5'-Phosphoribosyl)-5-amino-4-(N-succinocarboxamide)-imidazole. ATP + 1-(5-Phospho-D-ribosyl)-5-amino-4-imidazolecarboxylate + L-Aspartate <=> ADP + Orthophosphate + 1-(5'-Phosphoribosyl)-5-amino-4-(N-succinocarboxamide)-imidazole (R04591, EC 6.3.2.6). Catalysed by phosphoribosylaminoimidazole-succinocarboxamide synthase: purC (WCX87_03070).
Step 9: 1-(5'-Phosphoribosyl)-5-amino-4-(N-succinocarboxamide)-imidazole <=> 1-(5'-Phosphoribosyl)-5-amino-4-imidazolecarboxamide. 1-(5'-Phosphoribosyl)-5-amino-4-(N-succinocarboxamide)-imidazole <=> Fumarate + 1-(5'-Phosphoribosyl)-5-amino-4-imidazolecarboxamide (R04559, EC 4.3.2.2). Catalysed by adenylosuccinate lyase: purB.
Step 10: 1-(5'-Phosphoribosyl)-5-amino-4-imidazolecarboxamide <=> 1-(5'-Phosphoribosyl)-5-formamido-4-imidazolecarboxamide. 10-Formyltetrahydrofolate + 1-(5'-Phosphoribosyl)-5-amino-4-imidazolecarboxamide <=> Tetrahydrofolate + 1-(5'-Phosphoribosyl)-5-formamido-4-imidazolecarboxamide (R04560, EC 2.1.2.3). Catalysed by phosphoribosylaminoimidazolecarboxamide formyltransferase / IMP cyclohydrolase: purH (WCX87_03315).
Step 11: 1-(5'-Phosphoribosyl)-5-formamido-4-imidazolecarboxamide <=> IMP. IMP + H2O <=> 1-(5'-Phosphoribosyl)-5-formamido-4-imidazolecarboxamide (R01127, EC 3.5.4.10). Catalysed by phosphoribosylaminoimidazolecarboxamide formyltransferase / IMP cyclohydrolase: purH.

[Siroheme biosynthesis, glutamyl-tRNA => siroheme (module M00846, partly present)]
Step 1: L-Glutamyl-tRNA(Glu) <=> (S)-4-Amino-5-oxopentanoate. Reaction R04109 (hemA), as in step 2 of module M00121.
Step 2: (S)-4-Amino-5-oxopentanoate <=> 5-Aminolevulinate. Reaction R02272 (WCX87_03545), as in step 3 of module M00121.
Step 3: 5-Aminolevulinate <=> Porphobilinogen. Reaction R00036 (hemB), as in step 4 of module M00121.
Step 4: Porphobilinogen <=> Hydroxymethylbilane. Reaction R00084 (hemC), as in step 5 of module M00121.
Step 5: Hydroxymethylbilane <=> Uroporphyrinogen III. Reaction R03165.
Step 6: Uroporphyrinogen III <=> Precorrin 2. 2 S-Adenosyl-L-methionine + Uroporphyrinogen III <=> 2 S-Adenosyl-L-homocysteine + Precorrin 2 (R03194, EC 2.1.1.107). Catalysed by uroporphyrin-III C-methyltransferase / precorrin-2 dehydrogenase / sirohydrochlorin ferrochelatase: cobA (WCX87_06645).
Step 7: Precorrin 2 <=> Sirohydrochlorin. Precorrin 2 + NAD+ <=> Sirohydrochlorin + NADH + H+ (R03947, EC 1.3.1.76). Catalysed by uroporphyrin-III C-methyltransferase / precorrin-2 dehydrogenase / sirohydrochlorin ferrochelatase: cobA.
Step 8: Sirohydrochlorin <=> Siroheme. Siroheme + 2 H+ <=> Fe2+ + Sirohydrochlorin (R02864, EC 4.99.1.4). Catalysed by uroporphyrin-III C-methyltransferase / precorrin-2 dehydrogenase / sirohydrochlorin ferrochelatase: cobA.

[Guanine ribonucleotide biosynthesis, IMP => GDP,GTP (module M00050, partly present)]
Step 1: IMP <=> Xanthosine 5'-phosphate. Reaction R01130.
Step 2: Xanthosine 5'-phosphate <=> GMP. ATP + Xanthosine 5'-phosphate + Ammonia <=> AMP + Diphosphate + GMP (R01230, EC 6.3.5.2). Catalysed by GMP synthase (glutamine-hydrolysing): guaA (WCX87_01920). Alternatively: ATP + Xanthosine 5'-phosphate + L-Glutamine + H2O <=> AMP + Diphosphate + GMP + L-Glutamate (R01231, EC 6.3.5.2). Catalysed by GMP synthase (glutamine-hydrolysing): guaA.
Step 3: GMP <=> GDP. ATP + GMP <=> ADP + GDP (R00332, EC 2.7.4.8). Catalysed by guanylate kinase: gmk (WCX87_01495).
Step 4: GDP <=> GTP. ATP + GDP <=> ADP + GTP (R00330, EC 2.7.4.6). Catalysed by nucleoside-diphosphate kinase: ndk.

[Deoxyribonucleotide biosynthesis, ADP/GDP/CDP/UDP => dATP/dGTP/dCTP/dUTP (module M00053, partly present)]
Step 1: ADP <=> dADP. Reaction R02017.
Step 2: dADP <=> dATP. ATP + dADP <=> ADP + dATP (R01137, EC 2.7.4.6). Catalysed by nucleoside-diphosphate kinase: ndk.
Step 3: New starting compound: GDP <=> dGDP. Reaction R02019.
Step 4: dGDP <=> dGTP. ATP + dGDP <=> ADP + dGTP (R01857, EC 2.7.4.6). Catalysed by nucleoside-diphosphate kinase: ndk.
Step 5: New starting compound: CDP <=> dCDP. Reaction R02024.
Step 6: dCDP <=> dCTP. ATP + dCDP <=> ADP + dCTP (R02326, EC 2.7.4.6). Catalysed by nucleoside-diphosphate kinase: ndk.
Step 7: New starting compound: UDP <=> dUDP. Reaction R02018.
Step 8: dUDP <=> dUTP. ATP + dUDP <=> ADP + dUTP (R02331, EC 2.7.4.6). Catalysed by nucleoside-diphosphate kinase: ndk.

[NAD biosynthesis, aspartate => quinolinate => NAD (module M00115, partly present)]
Step 1: L-Aspartate <=> Iminoaspartate. L-Aspartate + Oxygen <=> Iminoaspartate + Hydrogen peroxide (R00481, EC 1.4.3.16). Catalysed by L-aspartate oxidase: nadB (WCX87_01910).
Step 2: Iminoaspartate <=> Quinolinate. Quinolinate + 2 H2O + Orthophosphate <=> Iminoaspartate + Glycerone phosphate (R04292, EC 2.5.1.72). Catalysed by quinolinate synthase: nadA (WCX87_09210).
Step 3: Quinolinate <=> Nicotinate D-ribonucleotide. Nicotinate D-ribonucleotide + Diphosphate + CO2 <=> Quinolinate + 5-Phospho-alpha-D-ribose 1-diphosphate (R03348, EC 2.4.2.19). Catalysed by nicotinate-nucleotide pyrophosphorylase (carboxylating): nadC (WCX87_09205).
Step 4: Nicotinate D-ribonucleotide <=> Deamino-NAD+. ATP + Nicotinate D-ribonucleotide <=> Diphosphate + Deamino-NAD+ (R03005, EC 2.7.7.18). Catalysed by nicotinate-nucleotide adenylyltransferase: nadD (WCX87_09350).
Step 5: Deamino-NAD+ <=> NAD+. Reaction R00189 or R00257.

[Ornithine-ammonia cycle (module M00978, partly present)]
Step 1: Ammonia <=> L-Glutamine. ATP + L-Glutamate + Ammonia <=> ADP + Orthophosphate + L-Glutamine (R00253, EC 6.3.1.2). Catalysed by glutamine synthetase: glnA (WCX87_09870).
Step 2: L-Glutamine <=> Carbamoyl phosphate. 2 ATP + L-Glutamine + HCO3- + H2O <=> 2 ADP + Orthophosphate + L-Glutamate + Carbamoyl phosphate (R00575, EC 6.3.5.5). Catalysed by carbamoyl-phosphate synthase large subunit: carB (WCX87_08500); carbamoyl-phosphate synthase small subunit: carA (WCX87_10350).
Step 3: Carbamoyl phosphate <=> L-Citrulline. Carbamoyl phosphate + L-Ornithine <=> Orthophosphate + L-Citrulline (R01398, EC 2.1.3.3). Catalysed by ornithine carbamoyltransferase: argF (WCX87_01155).
Step 4: L-Citrulline <=> N-(L-Arginino)succinate. Reaction R01954.
Step 5: N-(L-Arginino)succinate <=> L-Arginine. N-(L-Arginino)succinate <=> Fumarate + L-Arginine (R01086, EC 4.3.2.1). Catalysed by argininosuccinate lyase: argH (WCX87_04310).
Step 6: L-Arginine <=> CO2 + Ammonia. Reaction R13308.

[CMP-Pse5Ac7Ac biosynthesis, UDP-GlcNAc => CMP-Pse5Ac7Ac (module M01007, partly present)]
Step 1: UDP-N-acetyl-alpha-D-glucosamine <=> UDP-2-acetamido-2,6-dideoxy-beta-L-arabino-hexos-4-ulose. UDP-N-acetyl-alpha-D-glucosamine <=> UDP-2-acetamido-2,6-dideoxy-beta-L-arabino-hexos-4-ulose + H2O (R09697, EC 4.2.1.115). Catalysed by UDP-N-acetylglucosamine 4,6-dehydratase: pseB (WCX87_03485).
Step 2: UDP-2-acetamido-2,6-dideoxy-beta-L-arabino-hexos-4-ulose <=> UDP-4-amino-4,6-dideoxy-N-acetyl-beta-L-altrosamine. Reaction R09825.
Step 3: UDP-4-amino-4,6-dideoxy-N-acetyl-beta-L-altrosamine <=> UDP-2,4-bis(acetamido)-2,4,6-trideoxy-beta-L-altropyranose. UDP-4-amino-4,6-dideoxy-N-acetyl-beta-L-altrosamine + Acetyl-CoA <=> UDP-2,4-bis(acetamido)-2,4,6-trideoxy-beta-L-altropyranose + CoA (R09842, EC 2.3.1.202). Catalysed by UDP-4-amino-4,6-dideoxy-N-acetyl-beta-L-altrosamine N-acetyltransferase: pseH (WCX87_00635).
Step 4: UDP-2,4-bis(acetamido)-2,4,6-trideoxy-beta-L-altropyranose <=> 2,4-Bis(acetamido)-2,4,6-trideoxy-beta-L-altropyranose. UDP-2,4-bis(acetamido)-2,4,6-trideoxy-beta-L-altropyranose + H2O <=> 2,4-Bis(acetamido)-2,4,6-trideoxy-beta-L-altropyranose + UDP (R09834, EC 3.6.1.57). Catalysed by UDP-2,4-diacetamido-2,4,6-trideoxy-beta-L-altropyranose hydrolase: pseG (WCX87_00640).
Step 5: 2,4-Bis(acetamido)-2,4,6-trideoxy-beta-L-altropyranose <=> Pseudaminic acid. 2,4-Bis(acetamido)-2,4,6-trideoxy-beta-L-altropyranose + Phosphoenolpyruvate + H2O <=> Pseudaminic acid + Orthophosphate (R09841, EC 2.5.1.97). Catalysed by pseudaminic acid synthase: pseI (WCX87_00630).
Step 6: Pseudaminic acid <=> CMP-pseudaminic acid. Reaction R09843.

[Glycogen biosynthesis, glucose-1P => glycogen/starch (module M00854, partly present)]
Step 1: D-Glucose 1-phosphate <=> UDP-glucose. Reaction R00289 (galU), as in step 3 of module M00549.
Step 2: UDP-glucose <=> Amylose. Reaction R00292.
Step 3: From the substrate of step 1: D-Glucose 1-phosphate <=> ADP-glucose. Reaction R00948.
Step 4: ADP-glucose <=> Amylose. ADP-glucose + Amylose <=> ADP + Amylose (R02421, EC 2.4.1.21). Catalysed by starch synthase: glgA (WCX87_04390).
Step 5: Amylose <=> Starch (R02110, EC 2.4.1.18). Catalysed by 1,4-alpha-glucan branching enzyme: glgB (WCX87_04395).

[Glycogen degradation, glycogen => glucose-6P (module M00855, partly present)]
Step 1: Starch <=> D-Glucose 1-phosphate. Starch + Orthophosphate <=> Amylose + D-Glucose 1-phosphate (R02111, EC 2.4.1.1). Catalysed by glycogen phosphorylase: glgP (WCX87_04350).
Step 2: D-Glucose 1-phosphate <=> D-Glucose 6-phosphate (R08639, EC 5.4.2.2). Catalysed by phosphoglucomutase: pgm; phosphomannomutase / phosphoglucomutase: WCX87_02220.

[GDP-DDmanHep biosynthesis, sedoheptulose-7P => GDP-DDmanHep (module M01028, partly present)]
Step 1: Sedoheptulose 7-phosphate <=> D-glycero-alpha-D-manno-Heptose 7-phosphate (R09769, EC 5.3.1.28). Catalysed by D-sedoheptulose 7-phosphate isomerase: gmhA.
Step 2: D-glycero-alpha-D-manno-Heptose 7-phosphate <=> D-glycero-alpha-D-manno-Heptose 1,7-bisphosphate. Reaction R09770.
Step 3: D-glycero-alpha-D-manno-Heptose 1,7-bisphosphate <=> D-glycero-alpha-D-manno-Heptose 1-phosphate. D-glycero-alpha-D-manno-Heptose 1,7-bisphosphate + H2O <=> D-glycero-alpha-D-manno-Heptose 1-phosphate + Orthophosphate (R09771, EC 3.1.3.83). Catalysed by D-glycero-D-manno-heptose 1,7-bisphosphate phosphatase: gmhB.
Step 4: D-glycero-alpha-D-manno-Heptose 1-phosphate <=> GDP-D-glycero-alpha-D-manno-heptose. Reaction R09772.

[CDP-Abe biosynthesis, Glc-1P => CDP-Abe (module M01030, partly present)]
Step 1: D-Glucose 1-phosphate <=> CDP-glucose. CTP + D-Glucose 1-phosphate <=> Diphosphate + CDP-glucose (R00956, EC 2.7.7.33). Catalysed by glucose-1-phosphate cytidylyltransferase: rfbF (WCX87_03625).
Step 2: CDP-glucose <=> CDP-4-dehydro-6-deoxy-D-glucose. CDP-glucose <=> CDP-4-dehydro-6-deoxy-D-glucose + H2O (R02426, EC 4.2.1.45). Catalysed by CDP-glucose 4,6-dehydratase: rfbG (WCX87_03630).
Step 3: CDP-4-dehydro-6-deoxy-D-glucose <=> CDP-4-dehydro-3,6-dideoxy-D-glucose. Reaction R03391 or R03392.
Step 4: CDP-4-dehydro-3,6-dideoxy-D-glucose <=> CDP-abequose. Reaction R08711.

[UDP-GalNAcA biosynthesis, UDP-GlcNAc => UDP-GalNAcA (module M01036, partly present)]
Step 1: UDP-N-acetyl-alpha-D-glucosamine <=> UDP-N-acetyl-2-amino-2-deoxy-D-glucuronate. UDP-N-acetyl-alpha-D-glucosamine + 2 NAD+ + H2O <=> UDP-N-acetyl-2-amino-2-deoxy-D-glucuronate + 2 NADH + 2 H+ (R00421, EC 1.1.1.136). Catalysed by UDP-N-acetyl-D-glucosamine/UDP-N-acetyl-D-galactosamine dehydrogenase: tviB (WCX87_11035).
Step 2: UDP-N-acetyl-2-amino-2-deoxy-D-glucuronate <=> UDP-N-acetyl-D-galactosaminuronic acid. Reaction R08706.
Step 3: From the substrate of step 1: UDP-N-acetyl-alpha-D-glucosamine <=> UDP-N-acetyl-D-galactosamine. Reaction R00418.
Step 4: UDP-N-acetyl-D-galactosamine <=> UDP-N-acetyl-D-galactosaminuronic acid. UDP-N-acetyl-D-galactosamine + 2 NAD+ + H2O <=> UDP-N-acetyl-D-galactosaminuronic acid + 2 NADH + 2 H+ (R06894, EC 1.1.1.-). Catalysed by UDP-N-acetyl-D-glucosamine/UDP-N-acetyl-D-galactosamine dehydrogenase: tviB.

[Further reactions]
  Acetyl-CoA <=> Malonyl-CoA. ATP + Acetyl-CoA + HCO3- <=> ADP + Orthophosphate + Malonyl-CoA (R00742, EC 6.4.1.2). Catalysed by acetyl-CoA carboxylase carboxyl transferase subunit beta: accD (WCX87_06705); acetyl-CoA carboxylase biotin carboxyl carrier protein: accB (WCX87_00515).
  2-Oxoglutarate + Acetyl-CoA <=> (R)-2-Hydroxybutane-1,2,4-tricarboxylate. Acetyl-CoA + H2O + 2-Oxoglutarate <=> (R)-2-Hydroxybutane-1,2,4-tricarboxylate + CoA (R00271, EC 2.3.3.14). Catalysed by homocitrate synthase NifV: nifV (WCX87_07820).
  2-Oxoglutarate <=> L-Glutamate. L-Glutamate + NADP+ + H2O <=> 2-Oxoglutarate + Ammonia + NADPH + H+ (R00248, EC 1.4.1.13, 1.4.1.4). Catalysed by glutamate dehydrogenase (NADP+): gdhA (WCX87_03400); glutamate synthase (NADPH) large chain: gltB (WCX87_06720); glutamate synthase (NADPH) small chain: WCX87_06715.
  D-Erythrose 4-phosphate + Glycerone phosphate <=> Sedoheptulose 1,7-bisphosphate. Sedoheptulose 1,7-bisphosphate <=> Glycerone phosphate + D-Erythrose 4-phosphate (R01829, EC 4.1.2.13). Catalysed by fructose-bisphosphate aldolase, class II: fbaA.
  6-(Hydroxymethyl)-7,8-dihydropterin <=> 6-Hydroxymethyl-7,8-dihydropterin diphosphate. ATP + 6-(Hydroxymethyl)-7,8-dihydropterin <=> AMP + 6-Hydroxymethyl-7,8-dihydropterin diphosphate (R03503, EC 2.7.6.3). Catalysed by 2-amino-4-hydroxy-6-hydroxymethyldihydropteridine diphosphokinase: folK (WCX87_09125).
  6-(Hydroxymethyl)-7,8-dihydropterin <=> Dihydropteroate. 6-(Hydroxymethyl)-7,8-dihydropterin + 4-Aminobenzoate <=> Dihydropteroate + H2O (R03066, EC 2.5.1.15). Catalysed by dihydropteroate synthase: folP (WCX87_03250).
  6-Hydroxymethyl-7,8-dihydropterin diphosphate <=> Dihydropteroate. 6-Hydroxymethyl-7,8-dihydropterin diphosphate + 4-Aminobenzoate <=> Diphosphate + Dihydropteroate (R03067, EC 2.5.1.15). Catalysed by dihydropteroate synthase: folP.
  L-Methionine <=> S-Adenosyl-L-methionine. Orthophosphate + Diphosphate + S-Adenosyl-L-methionine <=> ATP + L-Methionine + H2O (R00177, EC 2.5.1.6). Catalysed by S-adenosylmethionine synthetase: metK (WCX87_04550), metK (WCX87_09055).
  UDP-3-O-(3-hydroxytetradecanoyl)-N-acetylglucosamine <=> UDP-3-O-(3-hydroxytetradecanoyl)-D-glucosamine. UDP-3-O-(3-hydroxytetradecanoyl)-N-acetylglucosamine + H2O <=> UDP-3-O-(3-hydroxytetradecanoyl)-D-glucosamine + Acetate (R04587, EC 3.5.1.108). Catalysed by UDP-3-O-[3-hydroxymyristoyl] N-acetylglucosamine deacetylase: lpxC (WCX87_09185).
  UDP-3-O-(3-hydroxytetradecanoyl)-D-glucosamine <=> UDP-2,3-bis(3-hydroxytetradecanoyl)glucosamine. UDP-3-O-(3-hydroxytetradecanoyl)-D-glucosamine + (3R)-3-Hydroxytetradecanoyl-[acyl-carrier protein] <=> UDP-2,3-bis(3-hydroxytetradecanoyl)glucosamine + Acyl-carrier protein (R04550, EC 2.3.1.191). Catalysed by UDP-3-O-[3-hydroxymyristoyl] glucosamine N-acyltransferase: lpxD (WCX87_05890), lpxD (WCX87_05895).
  UDP-2,3-bis(3-hydroxytetradecanoyl)glucosamine + Lipid X <=> Lipid A disaccharide. UDP-2,3-bis(3-hydroxytetradecanoyl)glucosamine + Lipid X <=> UDP + Lipid A disaccharide (R04606, EC 2.4.1.182). Catalysed by lipid-A-disaccharide synthase: lpxB (WCX87_06760).
  2,3,2'3'-Tetrakis(3-hydroxytetradecanoyl)-D-glucosaminyl-1,6-beta-D-glucosamine 1,4'-bisphosphate <=> 3-Deoxy-D-manno-octulosonyl-lipid IV(A). 2,3,2'3'-Tetrakis(3-hydroxytetradecanoyl)-D-glucosaminyl-1,6-beta-D-glucosamine 1,4'-bisphosphate + CMP-3-deoxy-D-manno-octulosonate <=> 3-Deoxy-D-manno-octulosonyl-lipid IV(A) + CMP (R04658, EC 2.4.99.12). Catalysed by 3-deoxy-D-manno-octulosonic-acid transferase: waaA (WCX87_09530).
  3-Deoxy-D-manno-octulosonyl-lipid IV(A) <=> KDO2-lipid IVA. 3-Deoxy-D-manno-octulosonyl-lipid IV(A) + CMP-3-deoxy-D-manno-octulosonate <=> KDO2-lipid IVA + CMP (R05074, EC 2.4.99.13). Catalysed by 3-deoxy-D-manno-octulosonic-acid transferase: waaA.
  alpha-D-Glucose 6-phosphate <=> beta-D-Glucose 6-phosphate (R02739, EC 5.3.1.9). Catalysed by glucose-6-phosphate isomerase: WCX87_02665.
  3-Ketoglutaryl-[acp] methyl ester <=> 3-Hydroxyglutaryl-[acp] methyl ester. 3-Ketoglutaryl-[acp] methyl ester + NADPH + H+ <=> 3-Hydroxyglutaryl-[acp] methyl ester + NADP+ (R10116, EC 1.1.1.100). Catalysed by 3-oxoacyl-[acyl-carrier protein] reductase: fabG.
  Enoylglutaryl-[acp] methyl ester <=> Glutaryl-[acp] methyl ester. Enoylglutaryl-[acp] methyl ester + NADPH + H+ <=> Glutaryl-[acp] methyl ester + NADP+ (R10118, EC 1.3.1.10). Catalysed by enoyl-[acyl-carrier protein] reductase I: fabI.
  3-Ketopimeloyl-[acp] methyl ester <=> 3-Hydroxypimeloyl-[acp] methyl ester. 3-Ketopimeloyl-[acp] methyl ester + NADPH + H+ <=> 3-Hydroxypimeloyl-[acp] methyl ester + NADP+ (R10120, EC 1.1.1.100). Catalysed by 3-oxoacyl-[acyl-carrier protein] reductase: fabG.
  Enoylpimeloyl-[acp] methyl ester <=> Pimeloyl-[acyl-carrier protein] methyl ester. Enoylpimeloyl-[acp] methyl ester + NADPH + H+ <=> Pimeloyl-[acyl-carrier protein] methyl ester + NADP+ (R10122, EC 1.3.1.10). Catalysed by enoyl-[acyl-carrier protein] reductase I: fabI.
  GTP <=> 2,5-Diamino-6-(5-phospho-D-ribosylamino)pyrimidin-4(3H)-one. GTP + 4 H2O <=> Formate + 2,5-Diamino-6-(5-phospho-D-ribosylamino)pyrimidin-4(3H)-one + 2 Orthophosphate (R00425, EC 3.5.4.25). Catalysed by GTP cyclohydrolase II: ribA (WCX87_01145).
  2,5-Diamino-6-(5-phospho-D-ribosylamino)pyrimidin-4(3H)-one <=> 5-Amino-6-(5'-phosphoribosylamino)uracil. 2,5-Diamino-6-(5-phospho-D-ribosylamino)pyrimidin-4(3H)-one + H2O <=> 5-Amino-6-(5'-phosphoribosylamino)uracil + Ammonia (R03459, EC 3.5.4.26). Catalysed by diaminohydroxyphosphoribosylaminopyrimidine deaminase / 5-amino-6-(5-phosphoribosylamino)uracil reductase: ribD (WCX87_09155).
  5-Amino-6-(5'-phosphoribosylamino)uracil <=> 5-Amino-6-(5'-phospho-D-ribitylamino)uracil. 5-Amino-6-(5'-phospho-D-ribitylamino)uracil + NADP+ <=> 5-Amino-6-(5'-phosphoribosylamino)uracil + NADPH + H+ (R03458, EC 1.1.1.193). Catalysed by diaminohydroxyphosphoribosylaminopyrimidine deaminase / 5-amino-6-(5-phosphoribosylamino)uracil reductase: ribD.
  5-Amino-6-(1-D-ribitylamino)uracil + L-3,4-Dihydroxybutan-2-one 4-phosphate <=> 6,7-Dimethyl-8-(D-ribityl)lumazine. 5-Amino-6-(1-D-ribitylamino)uracil + L-3,4-Dihydroxybutan-2-one 4-phosphate <=> 6,7-Dimethyl-8-(D-ribityl)lumazine + 2 H2O + Orthophosphate (R04457, EC 2.5.1.78). Catalysed by 6,7-dimethyl-8-ribityllumazine synthase: ribE (WCX87_01235).
  6,7-Dimethyl-8-(D-ribityl)lumazine <=> Riboflavin. 2 6,7-Dimethyl-8-(D-ribityl)lumazine <=> Riboflavin + 5-Amino-6-(1-D-ribitylamino)uracil (R00066, EC 2.5.1.9). Catalysed by riboflavin synthase: ribE (WCX87_10170).
  Aminoimidazole ribotide <=> 4-Amino-2-methyl-5-(phosphooxymethyl)pyrimidine. Aminoimidazole ribotide + S-Adenosyl-L-methionine <=> 4-Amino-2-methyl-5-(phosphooxymethyl)pyrimidine + 5'-Deoxyadenosine + L-Methionine + Formate + CO (R03472, EC 4.1.99.17). Catalysed by phosphomethylpyrimidine synthase: thiC (WCX87_03425).
  Demethylmenaquinol <=> Menaquinol. Demethylmenaquinol + S-Adenosyl-L-methionine <=> Menaquinol + S-Adenosyl-L-homocysteine (R09736, EC 2.1.1.163). Catalysed by demethylmenaquinone methyltransferase / 2-methoxy-6-polyprenyl-1,4-benzoquinol methylase: ubiE (WCX87_09150).
  4-Hydroxybenzoate + all-trans-Polyprenyl diphosphate <=> 4-Hydroxy-3-polyprenylbenzoate. all-trans-Polyprenyl diphosphate + 4-Hydroxybenzoate <=> 4-Hydroxy-3-polyprenylbenzoate + Diphosphate (R05000, EC 2.5.1.39). Catalysed by 4-hydroxybenzoate polyprenyltransferase: mqnP (WCX87_01430).
  2-Methoxy-6-all-trans-polyprenyl-1,4-benzoquinol <=> 5-Methoxy-2-methyl-3-(all-trans-polyprenyl)benzene-1,4-diol. S-Adenosyl-L-methionine + 2-Methoxy-6-all-trans-polyprenyl-1,4-benzoquinol <=> S-Adenosyl-L-homocysteine + 5-Methoxy-2-methyl-3-(all-trans-polyprenyl)benzene-1,4-diol (R09737, EC 2.1.1.201). Catalysed by demethylmenaquinone methyltransferase / 2-methoxy-6-polyprenyl-1,4-benzoquinol methylase: ubiE.
  L-Homoserine <=> O-Phospho-L-homoserine. ATP + L-Homoserine <=> ADP + O-Phospho-L-homoserine (R01771, EC 2.7.1.39). Catalysed by homoserine kinase: thrB (WCX87_09175).
  L-Homocysteine <=> L-Methionine. 5-Methyltetrahydrofolate + L-Homocysteine <=> Tetrahydrofolate + L-Methionine (R00946, EC 2.1.1.13). Catalysed by 5-methyltetrahydrofolate--homocysteine methyltransferase: metH (WCX87_00550).
  Adenosyl cobyrinate hexaamide <=> Adenosyl cobinamide. ATP + Adenosyl cobyrinate hexaamide + (R)-1-Aminopropan-2-ol <=> ADP + Orthophosphate + Adenosyl cobinamide (R07302, EC 6.3.1.10). Catalysed by adenosylcobinamide-phosphate synthase: cbiB (WCX87_05830).
  Adenosyl cobinamide <=> Adenosyl cobinamide phosphate. Adenosyl cobinamide + ATP <=> Adenosyl cobinamide phosphate + ADP (R05221, EC 2.7.1.156). Catalysed by adenosylcobinamide kinase / adenosylcobinamide-phosphate guanylyltransferase: WCX87_10605.
  Adenosyl cobinamide <=> Adenosyl cobinamide phosphate. Adenosyl cobinamide + GTP <=> Adenosyl cobinamide phosphate + GDP (R06558, EC 2.7.1.156). Catalysed by adenosylcobinamide kinase / adenosylcobinamide-phosphate guanylyltransferase: WCX87_10605.
  Adenosyl cobyrinate hexaamide <=> Adenosyl cobinamide phosphate. Adenosyl cobyrinate hexaamide + D-1-Aminopropan-2-ol O-phosphate + ATP <=> Adenosyl cobinamide phosphate + ADP + Orthophosphate (R06529, EC 6.3.1.10). Catalysed by adenosylcobinamide-phosphate synthase: cbiB.
  Adenosyl cobinamide phosphate <=> Adenosine-GDP-cobinamide. Adenosyl cobinamide phosphate + GTP <=> Adenosine-GDP-cobinamide + Diphosphate (R05222, EC 2.7.7.62). Catalysed by adenosylcobinamide kinase / adenosylcobinamide-phosphate guanylyltransferase: WCX87_10605.
  3,4-Dihydroxy-L-phenylalanine <=> 4,5-seco-Dopa. 3,4-Dihydroxy-L-phenylalanine + Oxygen <=> 4,5-seco-Dopa (R08836, EC 1.13.11.-). Catalysed by 4,5-DOPA dioxygenase extradiol: ygiD (WCX87_03870).
  Coproporphyrin III <=> Fe-coproporphyrin III. Fe-coproporphyrin III + 2 H+ <=> Coproporphyrin III + Fe2+ (R11329, EC 4.99.1.9). Catalysed by protoporphyrin/coproporphyrin ferrochelatase: hemH.
  (Z)-But-2-ene-1,2,3-tricarboxylate <=> (2S,3R)-3-Hydroxybutane-1,2,3-tricarboxylate. (2S,3R)-3-Hydroxybutane-1,2,3-tricarboxylate <=> (Z)-But-2-ene-1,2,3-tricarboxylate + H2O (R04425, EC 4.2.1.99). Catalysed by aconitate hydratase 2 / 2-methylisocitrate dehydratase: acnB.
  D-Mannose 6-phosphate <=> D-Mannose 1-phosphate (R01818, EC 5.4.2.8). Catalysed by phosphomannomutase / phosphoglucomutase: WCX87_02220.
  D-Glyceraldehyde 3-phosphate + Pyruvate <=> 1-Deoxy-D-xylulose 5-phosphate. Pyruvate + D-Glyceraldehyde 3-phosphate <=> 1-Deoxy-D-xylulose 5-phosphate + CO2 (R05636, EC 2.2.1.7). Catalysed by 1-deoxy-D-xylulose-5-phosphate synthase: dxs (WCX87_02985).
  1-Deoxy-D-xylulose 5-phosphate <=> 2-C-Methyl-D-erythritol 4-phosphate. 2-C-Methyl-D-erythritol 4-phosphate + NADP+ <=> 1-Deoxy-D-xylulose 5-phosphate + NADPH + H+ (R05688, EC 1.1.1.267). Catalysed by 1-deoxy-D-xylulose-5-phosphate reductoisomerase: dxr (WCX87_10515).
  2-C-Methyl-D-erythritol 2,4-cyclodiphosphate <=> 1-Hydroxy-2-methyl-2-butenyl 4-diphosphate. 2-C-Methyl-D-erythritol 2,4-cyclodiphosphate + 2 Reduced ferredoxin <=> 1-Hydroxy-2-methyl-2-butenyl 4-diphosphate + H2O + 2 Oxidized ferredoxin (R08689, EC 1.17.7.1). Catalysed by (E)-4-hydroxy-3-methylbut-2-enyl-diphosphate synthase: ispG (WCX87_02140).
  2-C-Methyl-D-erythritol 2,4-cyclodiphosphate <=> 1-Hydroxy-2-methyl-2-butenyl 4-diphosphate. 1-Hydroxy-2-methyl-2-butenyl 4-diphosphate + H2O + Oxidized flavodoxin <=> 2-C-Methyl-D-erythritol 2,4-cyclodiphosphate + Reduced flavodoxin (R10859, EC 1.17.7.3). Catalysed by (E)-4-hydroxy-3-methylbut-2-enyl-diphosphate synthase: ispG.
  Oxaloacetate <=> L-Aspartate. L-Aspartate + 2-Oxoglutarate <=> Oxaloacetate + L-Glutamate (R00355, EC 2.6.1.1). Catalysed by aspartate aminotransferase: WCX87_05880.
  N-Acetyl-L-glutamate <=> N-Acetyl-L-glutamate 5-phosphate. ATP + N-Acetyl-L-glutamate <=> ADP + N-Acetyl-L-glutamate 5-phosphate (R02649, EC 2.7.2.8). Catalysed by acetylglutamate kinase: argB (WCX87_06875).
  N-Acetyl-L-glutamate 5-phosphate <=> N-Acetyl-L-glutamate 5-semialdehyde. N-Acetyl-L-glutamate 5-semialdehyde + Orthophosphate + NADP+ <=> N-Acetyl-L-glutamate 5-phosphate + NADPH + H+ (R03443, EC 1.2.1.38). Catalysed by N-acetyl-gamma-glutamyl-phosphate reductase: argC (WCX87_02790).
  Anthraniloyl-CoA <=> 2-Methylquinolin-4-ol. Anthraniloyl-CoA + 2 Malonyl-CoA <=> 2-Methylquinolin-4-ol + 3 CO2 + 3 CoA (R12049, EC 2.3.1.-). Catalysed by acyl carrier protein: acpP (WCX87_09620).
  Indoleglycerol phosphate <=> Indole. Indoleglycerol phosphate <=> Indole + D-Glyceraldehyde 3-phosphate (R02340, EC 4.2.1.20). Catalysed by tryptophan synthase alpha chain: trpA (WCX87_08830).
  Pantetheine 4'-phosphate <=> Dephospho-CoA. ATP + Pantetheine 4'-phosphate <=> Diphosphate + Dephospho-CoA (R03035, EC 2.7.7.3). Catalysed by pantetheine-phosphate adenylyltransferase: coaD (WCX87_05855).
  Nitrogen <=> Ammonia. 16 ATP + Nitrogen + 8 Reduced ferredoxin + 8 H+ + 16 H2O <=> 16 Orthophosphate + 16 ADP + 8 Oxidized ferredoxin + 2 Ammonia + Hydrogen (R05185, EC 1.18.6.1). Catalysed by nitrogenase molybdenum-iron protein alpha chain: nifD (WCX87_07775); nitrogenase iron protein NifH: nifH (WCX87_07785).
  Acetyl phosphate <=> Acetyl-CoA. Acetyl-CoA + Orthophosphate <=> CoA + Acetyl phosphate (R00230, EC 2.3.1.8). Catalysed by phosphate acetyltransferase: pta (WCX87_02580).
  Acetate <=> Acetyl-CoA. ATP + Acetate + CoA <=> AMP + Diphosphate + Acetyl-CoA (R00235, EC 6.2.1.1). Catalysed by acetyl-CoA synthetase: acs (WCX87_08375).
  10-Formyltetrahydrofolate <=> 5,10-Methenyltetrahydrofolate. 5,10-Methenyltetrahydrofolate + H2O <=> 10-Formyltetrahydrofolate + H+ (R01655, EC 3.5.4.9). Catalysed by methylenetetrahydrofolate dehydrogenase (NADP+) / methenyltetrahydrofolate cyclohydrolase: folD (WCX87_05355).
  5,10-Methenyltetrahydrofolate <=> 5,10-Methylenetetrahydrofolate. 5,10-Methylenetetrahydrofolate + NADP+ <=> 5,10-Methenyltetrahydrofolate + NADPH (R01220, EC 1.5.1.5). Catalysed by methylenetetrahydrofolate dehydrogenase (NADP+) / methenyltetrahydrofolate cyclohydrolase: folD.
